One subsystem of Stanieria-Cyanosphaera (paromita98/RECONSTRUCTION-OF-GENOME-SCALE-METABOLIC-MODEL), a genome-scale metabolic model of Stanieria cyanosphaera: 8 reactions and 1 gene.

- NAD + 1,2-Ethanediol <=> H+ + NADH + Glycolaldehyde in the cytosol. 1,2-Ethanediol:NAD+ oxidoreductase (EC 1.1.1.77), encoded by NC_019748_1_3754502_3757075.
- NAD + 1,2-Propanediol <=> H+ + NADH + L-Lactaldehyde in the cytosol. Propane-1,2-diol:NAD+ oxidoreductase (EC 1.1.1.77), encoded by NC_019748_1_3754502_3757075.
- NAD + (2S)-propane-1,2-diol <=> H+ + NADH + L-Lactaldehyde in the cytosol. (S)-Propane-1,2-diol:NAD+ oxidoreductase (EC 1.1.1.77), encoded by NC_019748_1_3754502_3757075.
- NAD + (R)-1,2-Propanediol <=> H+ + NADH + D-Lactaldehyde in the cytosol. (R)-Propane-1,2-diol:NAD+ oxidoreductase (EC 1.1.1.77), encoded by NC_019748_1_3754502_3757075.
- NAD + L-Rhamnofuranose <=> H+ + NADH + L-Rhamno-1,4-lactone in the cytosol. L-Rhamnofuranose:NAD+ 1-oxidoreductase (EC 1.1.1.173), no gene assigned.
- H2O + L-Rhamno-1,4-lactone <=> H+ + L-Rhamnonate in the cytosol. L-rhamno-1,4-lactone lactonohydrolase (EC 3.1.1.65), no gene assigned.
- NAD + L-Fucose <=> H+ + NADH + L-Fucono-1,5-lactone in the cytosol. L-fucose:NAD+ 1-oxidoreductase (EC 1.1.1.173), no gene assigned.
- H2O + L-Fucono-1,5-lactone => H+ + L-Fuconate in the cytosol. L-fuconolactone hydrolase (EC 3.1.1.65), no gene assigned.

Subsystem: FUCDEGRA-NP